Pathway: Carbon metabolism - Bradyrhizobium sp. RDM4
KEGG pathway brar01200
Organism: Bradyrhizobium sp. RDM4 (Prokaryotes > Bacteria > Alphaproteobacteria > Bradyrhizobium)
Genes are placed on KEGG's reference pathway by orthology. The organism may not use every step.
Only part of this genome's gene assignments is listed here.
Class: Pathway map

[CAM (Crassulacean acid metabolism), dark (module M00168, complete in this genome)]
(1) Phosphoenolpyruvate + CO2 => Oxaloacetate. Orthophosphate + Oxaloacetate <=> H2O + Phosphoenolpyruvate + CO2 (R00345, EC 4.1.1.31). Catalysed by phosphoenolpyruvate carboxylase: ppc (ACKN7S_35035).
(2) Oxaloacetate <=> (S)-Malate. (S)-Malate + NAD+ <=> Oxaloacetate + NADH + H+ (R00342, EC 1.1.1.37). Catalysed by malate dehydrogenase: mdh (ACKN7S_07960).

[Pentose phosphate pathway (Pentose phosphate cycle) (module M00004, partly present)]
(1) beta-D-Glucose 6-phosphate => D-Glucono-1,5-lactone 6-phosphate. Reaction R02736 or R10907.
(2) D-Glucono-1,5-lactone 6-phosphate => 6-Phospho-D-gluconate. D-Glucono-1,5-lactone 6-phosphate + H2O <=> 6-Phospho-D-gluconate (R02035, EC 3.1.1.31). Catalysed by 6-phosphogluconolactonase: pgl (ACKN7S_16390).
(3) 6-Phospho-D-gluconate => D-Ribulose 5-phosphate. 6-Phospho-D-gluconate + NADP+ <=> D-Ribulose 5-phosphate + CO2 + NADPH + H+ (R01528, EC 1.1.1.44). Catalysed by 6-phosphogluconate dehydrogenase: gnd (ACKN7S_16400). Alternatively: 6-Phospho-D-gluconate + NAD+ <=> D-Ribulose 5-phosphate + CO2 + NADH + H+ (R10221, EC 1.1.1.343). Catalysed by 6-phosphogluconate dehydrogenase: gnd.
(4) D-Ribulose 5-phosphate <=> D-Xylulose 5-phosphate. Reaction R01529.
(5) From the product of step 3: D-Ribulose 5-phosphate <=> D-Ribose 5-phosphate. D-Ribose 5-phosphate <=> D-Ribulose 5-phosphate (R01056, EC 5.3.1.6). Catalysed by ribose 5-phosphate isomerase A: rpiA (ACKN7S_32565).
(6) D-Ribose 5-phosphate + D-Xylulose 5-phosphate <=> Sedoheptulose 7-phosphate + D-Glyceraldehyde 3-phosphate. Sedoheptulose 7-phosphate + D-Glyceraldehyde 3-phosphate <=> D-Ribose 5-phosphate + D-Xylulose 5-phosphate (R01641, EC 2.2.1.1). Catalysed by transketolase: tkt (ACKN7S_37865), tkt (ACKN7S_40285).
(7) Sedoheptulose 7-phosphate + D-Glyceraldehyde 3-phosphate <=> D-Erythrose 4-phosphate + D-Fructose 6-phosphate. Reaction R08575.
(8) D-Erythrose 4-phosphate + D-Xylulose 5-phosphate <=> D-Fructose 6-phosphate + D-Glyceraldehyde 3-phosphate. D-Fructose 6-phosphate + D-Glyceraldehyde 3-phosphate <=> D-Erythrose 4-phosphate + D-Xylulose 5-phosphate (R01067, EC 2.2.1.1). Catalysed by transketolase: tkt.
(9) D-Fructose 6-phosphate <=> alpha-D-Glucose 6-phosphate. Reaction R13199.
(10) alpha-D-Glucose 6-phosphate => beta-D-Glucose 6-phosphate. Reaction R02739.

[Glycine cleavage system (module M00621, partly present)]
(1) Glycine + Lipoylprotein => [Protein]-S8-aminomethyldihydrolipoyllysine + CO2. Reaction R03425.
(2) [Protein]-S8-aminomethyldihydrolipoyllysine + Tetrahydrofolate <=> Dihydrolipoylprotein + 5,10-Methylenetetrahydrofolate + Ammonia (R04125, EC 2.1.2.10). Catalysed by glycine cleavage system T protein (aminomethyltransferase): gcvT (ACKN7S_23010).
(3) Dihydrolipoylprotein => Lipoylprotein. Dihydrolipoylprotein + NAD+ <=> Lipoylprotein + NADH + H+ (R03815, EC 1.8.1.4). Catalysed by dihydrolipoyl dehydrogenase: lpdA (ACKN7S_07920).
(4) From the substrate of step 2: Glycine + Tetrahydrofolate => Ammonia + 5,10-Methylenetetrahydrofolate. Glycine + Tetrahydrofolate + NAD+ <=> 5,10-Methylenetetrahydrofolate + Ammonia + CO2 + NADH + H+ (R01221, EC 1.4.1.27). Catalysed by dihydrolipoyl dehydrogenase: lpdA; glycine cleavage system T protein (aminomethyltransferase): gcvT; glycine cleavage system H protein: gcvH (ACKN7S_23005).

[Further reactions]
  Acetyl-CoA => Malonyl-CoA. ATP + Acetyl-CoA + HCO3- <=> ADP + Orthophosphate + Malonyl-CoA (R00742, EC 6.4.1.2). Catalysed by acetyl-CoA carboxylase carboxyl transferase subunit beta: accD (ACKN7S_09390); acetyl-CoA carboxylase biotin carboxyl carrier protein: accB (ACKN7S_30360).
  Fumarate <=> (S)-Malate. (S)-Malate <=> Fumarate + H2O (R01082, EC 4.2.1.2). Catalysed by fumarate hydratase, class II: fumC (ACKN7S_17510).
  Succinate <=> Succinyl-CoA. ATP + Succinate + CoA <=> ADP + Orthophosphate + Succinyl-CoA (R00405, EC 6.2.1.5). Catalysed by succinyl-CoA synthetase alpha subunit: sucD (ACKN7S_07945); succinyl-CoA synthetase beta subunit: sucC (ACKN7S_07955).
  3-Phospho-D-glyceroyl phosphate <=> D-Glyceraldehyde 3-phosphate. D-Glyceraldehyde 3-phosphate + Orthophosphate + NAD+ <=> 3-Phospho-D-glyceroyl phosphate + NADH + H+ (R01061, EC 1.2.1.12). Catalysed by glyceraldehyde 3-phosphate dehydrogenase (phosphorylating): gap (ACKN7S_04180).
  D-Fructose 1,6-bisphosphate => D-Fructose 6-phosphate. D-Fructose 1,6-bisphosphate + H2O <=> D-Fructose 6-phosphate + Orthophosphate (R00762, EC 3.1.3.11). Catalysed by fructose-1,6-bisphosphatase II / sedoheptulose-1,7-bisphosphatase: glpX (ACKN7S_30040).
  Sedoheptulose 1,7-bisphosphate => Sedoheptulose 7-phosphate. Sedoheptulose 1,7-bisphosphate + H2O <=> Sedoheptulose 7-phosphate + Orthophosphate (R01845, EC 3.1.3.11, 3.1.3.37). Catalysed by fructose-1,6-bisphosphatase II / sedoheptulose-1,7-bisphosphatase: glpX.
  Pyruvate => Phosphoenolpyruvate. ATP + Pyruvate + Orthophosphate <=> AMP + Phosphoenolpyruvate + Diphosphate (R00206, EC 2.7.9.1). Catalysed by pyruvate, orthophosphate dikinase: ppdK (ACKN7S_38110).
  alpha-D-Glucose => alpha-D-Glucose 6-phosphate. ATP + alpha-D-Glucose <=> ADP + alpha-D-Glucose 6-phosphate (R01786, EC 2.7.1.2). Catalysed by glucokinase: glk (ACKN7S_28920).
  Phosphoenolpyruvate => Pyruvate. ATP + Pyruvate <=> ADP + Phosphoenolpyruvate (R00200, EC 2.7.1.40). Catalysed by pyruvate kinase: pyk (ACKN7S_15400).
  Acetate => Acetyl-CoA. ATP + Acetate + CoA <=> AMP + Diphosphate + Acetyl-CoA (R00235, EC 6.2.1.1). Catalysed by acetyl-CoA synthetase: acs (ACKN7S_08530), acs (ACKN7S_28535).
  10-Formyltetrahydrofolate => 5,10-Methenyltetrahydrofolate. 5,10-Methenyltetrahydrofolate + H2O <=> 10-Formyltetrahydrofolate + H+ (R01655, EC 3.5.4.9). Catalysed by methylenetetrahydrofolate dehydrogenase (NADP+) / methenyltetrahydrofolate cyclohydrolase: folD (ACKN7S_08405).
  5,10-Methenyltetrahydrofolate => 5,10-Methylenetetrahydrofolate. 5,10-Methylenetetrahydrofolate + NADP+ <=> 5,10-Methenyltetrahydrofolate + NADPH (R01220, EC 1.5.1.5). Catalysed by methylenetetrahydrofolate dehydrogenase (NADP+) / methenyltetrahydrofolate cyclohydrolase: folD.
  5,10-Methylenetetrahydrofolate => 5-Methyltetrahydrofolate. 5-Methyltetrahydrofolate + NAD+ <=> 5,10-Methylenetetrahydrofolate + NADH + H+ (R07168, EC 1.5.1.54). Catalysed by methylenetetrahydrofolate reductase (NADH): metF (ACKN7S_04715).
  2-Dehydro-3-deoxy-6-phospho-D-gluconate <=> D-Glyceraldehyde 3-phosphate + Pyruvate (R05605, EC 4.1.2.14). Catalysed by 2-dehydro-3-deoxyphosphogluconate aldolase / (4S)-4-hydroxy-2-oxoglutarate aldolase: eda (ACKN7S_31890).
  L-Serine => O-Acetyl-L-serine. L-Serine + Acetyl-CoA <=> O-Acetyl-L-serine + CoA (R00586, EC 2.3.1.30). Catalysed by serine O-acetyltransferase: cysE (ACKN7S_23845).
  Pyruvate => Acetyl-CoA. Pyruvate + CoA + NAD+ <=> Acetyl-CoA + CO2 + NADH + H+ (R00209, EC 1.2.1.104). Catalysed by pyruvate dehydrogenase E1 component subunit alpha: pdhA (ACKN7S_27635); dihydrolipoyl dehydrogenase: lpdA.
  2-Oxoglutarate => Succinyl-CoA. 2-Oxoglutarate + CoA + NAD+ <=> Succinyl-CoA + CO2 + NADH + H+ (R08549, EC 1.2.1.105). Catalysed by dihydrolipoyl dehydrogenase: lpdA; 2-oxoglutarate dehydrogenase E2 component (dihydrolipoamide succinyltransferase): odhB (ACKN7S_07935).
  Formaldehyde => Formate. S-Formylglutathione + H2O <=> Formate + Glutathione (R00527, EC 3.1.2.12). Catalysed by S-formylglutathione hydrolase: fghA (ACKN7S_20600).
  Formaldehyde => Formate. Glutathione + Formaldehyde <=> S-(Hydroxymethyl)glutathione (R06982, EC 4.4.1.22). Catalysed by S-(hydroxymethyl)glutathione synthase: gfa (ACKN7S_20460).
  Formaldehyde => Formate. S-(Hydroxymethyl)glutathione + NAD+ <=> S-Formylglutathione + NADH + H+ (R06983, EC 1.1.1.284). Catalysed by S-(hydroxymethyl)glutathione dehydrogenase / alcohol dehydrogenase: ACKN7S_11780.
  Formamide => Formate + Ammonia. Formamide + H2O <=> Formate + Ammonia (R00524, EC 3.5.1.49). Catalysed by formamidase: fmdA (ACKN7S_10340).

[Modules complete in this genome]
  Glyoxylate cycle (M00012)
  CAM (Crassulacean acid metabolism), dark (M00168)
